Folate Metabolism in an organism or community that the file does not name
Subsystem of NP_bin_2_pep (JianfengLiu1/Biohydrogen_GEMs_iMeta), a genome-scale metabolic model of an organism or community that the file does not name. It holds 11 reactions and 9 genes.
The model file names no subsystems; reactions are grouped by the subsystem or pathway that their identifiers have in BiGG, VMH, KEGG or MetaCyc, so a group may be only a fragment of its pathway.

1. Alkaline phosphatase  Dihydroneopterin, EC 3.1.3.1
   2-Amino-4-hydroxy-6-(erythro-1,2,3-trihydroxypropyl)dihydropteridine triphosphate + 3 H2O => Dihydroneopterin + 2 H+ + 3 Phosphate  (cytosol)
   Genes: NP_bin_2_GM001408

2. Folate reductase, EC 1.5.1.3
   Folate + NADPH + H+ => 7,8-Dihydrofolate + NADP+  (cytosol)
   Genes: NP_bin_2_GM000942

3. Formimidoyltransferase cyclodeaminase reversible, EC 4.3.1.4
   5-Formiminotetrahydrofolate + 2 H+ => 5,10-Methenyltetrahydrofolate + Ammonium  (cytosol)
   Genes: NP_bin_2_GM000362

4. Methenyltetrahydrofolate cyclohydrolase, EC 1.5.1.15, 3.5.4.9
   H2O + 5,10-Methenyltetrahydrofolate <=> 10-Formyltetrahydrofolate + H+  (cytosol)
   Genes: NP_bin_2_GM000287

5. Methylenetetrahydrofolate dehydrogenase (NADP), EC 1.5.1.5
   5,10-Methylenetetrahydrofolate + NADP+ <=> 5,10-Methenyltetrahydrofolate + NADPH  (cytosol)
   Genes: NP_bin_2_GM000287

6. Tetrahydrofolate aminomethyltransferase, EC 2.1.2.10
   H2O + 5,10-Methenyltetrahydrofolate => 5-Formyltetrahydrofolate + H+  (cytosol)
   Genes: NP_bin_2_GM000195

7. Aminomethyltransferase, EC 2.1.2.10
   5-Formyltetrahydrofolate + H+ => H2O + 5,10-Methenyltetrahydrofolate  (cytosol)

8. Formate-tetrahydrofolate ligase, EC 6.3.4.3
   ATP + Formate + 5,6,7,8-Tetrahydrofolate => 10-Formyltetrahydrofolate + ADP + Phosphate  (cytosol)
   Genes: NP_bin_2_GM000287

9. Glycolaldehyde dehydrogenase, EC 1.2.1.21
   Glycolaldehyde + H2O + NAD+ => Glycolate + 2 H+ + NADH  (cytosol)
   Genes: NP_bin_2_GM000832

10. Glycine Cleavage System, EC 1.4.4.2, 1.8.1.4, 2.1.2.10
   Glycine + NAD+ + 5,6,7,8-Tetrahydrofolate => CO2 + 5,10-Methylenetetrahydrofolate + NADH + Ammonium  (cytosol)
   Genes: NP_bin_2_GM000341 or NP_bin_2_GM000866

11. 5 10 methylenetetrahydrofolatereductase  NADPH, EC 1.5.1.20
   2 H+ + 5,10-Methylenetetrahydrofolate + NADPH => 5-Methyltetrahydrofolate + NADP+  (cytosol)
   Genes: NP_bin_2_GM001178

Genes: NP_bin_2_GM001408, NP_bin_2_GM000942, NP_bin_2_GM000362, NP_bin_2_GM000287, NP_bin_2_GM000832, NP_bin_2_GM000341, NP_bin_2_GM000866, NP_bin_2_GM001178, NP_bin_2_GM000195